Cardiolipin Biosynthesis CL(i-12:0/a-25:0/i-21:0/i-12:0) (SMP0051013, PW051921)

Organism: Homo sapiens
Category: Disease

Summary
Cardiolipin (CL) is an important component of the inner mitochondrial membrane where it constitutes about 20% of the total lipid composition. It is essential for the optimal function of numerous enzymes that are involved in mitochondrial energy metabolism. (Wikipedia) Cardiolipin biosynthesis occurs mainly in the mitochondria, but there also exists an alternative synthesis route for CDP-diacylglycerol that takes place in the endoplasmic reticulum. This second route may supplement this pathway. All membrane-localized enzymes are coloured dark green in the image. First, dihydroxyacetone phosphate (or glycerone phosphate) from glycolysis is used by the cytosolic enzyme glycerol-3-phosphate dehydrogenase [NAD(+)] to synthesize sn-glycerol 3-phosphate. Second, the mitochondrial outer membrane enzyme glycerol-3-phosphate acyltransferase esterifies an acyl-group to the sn-1 position of sn-glycerol 3-phosphate to form 1-acyl-sn-glycerol 3-phosphate (lysophosphatidic acid or LPA). Third, the enzyme 1-acyl-sn-glycerol-3-phosphate acyltransferase converts LPA into phosphatidic acid (PA or 1,2-diacyl-sn-glycerol 3-phosphate) by esterifying an acyl-group to the sn-2 position of the glycerol backbone. PA is then transferred to the inner mitochondrial membrane to continue cardiolipin synthesis. Fourth, magnesium-dependent phosphatidate cytidylyltransferase catalyzes the conversion of PA into CDP-diacylglycerol. Fifth, CDP-diacylglycerol--glycerol-3-phosphate 3-phosphatidyltransferase synthesizes phosphatidylglycerophosphate (PGP). Sixth, phosphatidylglycerophosphatase and protein-tyrosine phosphatase dephosphorylates PGP to form phosphatidylglycerol (PG). Last, cardiolipin synthase catalyzes the synthesis of cardiolipin by transferring a phosphatidyl group from a second CDP-diacylglycerol to PG. It requires a divalent metal cation cofactor. Newly synthesized cardiolipins undergo remodeling, a process carried out by the enzyme tafazzin. A mutated tafazzin gene disrupts this post-synthetic remodeling and causes Barth syndrome (BTHS), an X-linked human disease (PMID: 16973164). BTHS patients seem to lack acyl specificity and consequently, many potential cardiolipin species can exist (PMID: 16226238).

Reactions and transport
1. NADH + Dihydroxyacetone phosphate + Hydrogen Ion => NAD + Glycerol 3-phosphate; catalysed by Glycerol-3-phosphate dehydrogenase [NAD(+)], cytoplasmic (GPD1)
2. Isododecanoyl-CoA + Glycerol 3-phosphate => Coenzyme A + LPA(i-12:0/0:0); catalysed by Glycerol-3-phosphate acyltransferase 1, mitochondrial (GPAM)
3. LPA(i-12:0/0:0) + Anteisopentacosanoyl-CoA => Coenzyme A + PA(i-12:0/a-25:0); catalysed by 1-acyl-sn-glycerol-3-phosphate acyltransferase epsilon (AGPAT5)
4. PA(i-12:0/a-25:0) + Cytidine triphosphate => CDP-DG(i-12:0/a-25:0) + Pyrophosphate; catalysed by Phosphatidate cytidylyltransferase 2 (CDS2); EC 2.7.7.41
5. CDP-DG(i-12:0/a-25:0) + Glycerol 3-phosphate => Cytidine monophosphate + PGP(i-12:0/a-25:0); catalysed by CDP-diacylglycerol--glycerol-3-phosphate 3-phosphatidyltransferase, mitochondrial (PGS1); EC 2.7.8.5
6. Water + PGP(i-12:0/a-25:0) => PG(i-12:0/a-25:0) + Phosphate; catalysed by Phosphatidylglycerophosphatase and protein-tyrosine phosphatase 1 (PTPMT1)
7. PG(i-12:0/a-25:0) + CDP-DG(i-21:0/i-12:0) => Cytidine monophosphate + CL(i-12:0/a-25:0/i-21:0/i-12:0); catalysed by Cardiolipin synthase (CRLS1)

Linked pathways
Glycolysis via Dihydroxyacetone phosphate

Proteins
Phosphatidate cytidylyltransferase 2 (CDS2, O95674); Cardiolipin synthase (CRLS1, Q9UJA2); CDP-diacylglycerol--glycerol-3-phosphate 3-phosphatidyltransferase, mitochondrial (PGS1, Q32NB8); Glycerol-3-phosphate acyltransferase 1, mitochondrial (GPAM, Q9HCL2); Glycerol-3-phosphate dehydrogenase [NAD(+)], cytoplasmic (GPD1, P21695); Phosphatidylglycerophosphatase and protein-tyrosine phosphatase 1 (PTPMT1, Q8WUK0); 1-acyl-sn-glycerol-3-phosphate acyltransferase epsilon (AGPAT5, Q9NUQ2)

Metabolites
Anteisopentacosanoyl-CoA; CDP-DG(i-12:0/a-25:0); CDP-DG(i-21:0/i-12:0); CL(i-12:0/a-25:0/i-21:0/i-12:0); Coenzyme A; Cytidine monophosphate; Cytidine triphosphate; Dihydroxyacetone phosphate; Glycerol 3-phosphate; Hydrogen Ion; Isododecanoyl-CoA; LPA(i-12:0/0:0); NAD; NADH; PA(i-12:0/a-25:0); PG(i-12:0/a-25:0); PGP(i-12:0/a-25:0); Phosphate; Pyrophosphate; Water

References
PMID 16678169, PMID 21173190, PMID 22409430, PMID 18238778, PMID 16460752, PMID 24549054, PMID 7772607, PMID 14702039, PMID 17974005